Inositol phosphate metabolism in Salmonella enterica subsp enterica serovar Enteritidis str 596866 70
Subsystem of AGORA2 Salmonella enterica subsp enterica serovar Enteritidis str 596866 70, a genome-scale metabolic model of Salmonella enterica subsp enterica serovar Enteritidis str 596866 70, version 2.01. It holds 3 reactions and 1 gene.

- H2O + 1D-myo-inositol 1-phosphate(2-) -> myo-inositol + phosphate in the cytosol. Myo-Inositol 1-Phosphatase (EC 3.1.3.25), encoded by SEEE6670_RS26320. Rhea 27673; KEGG R01185; MetaNetX MNXR101570.
- H2O + 1D-myo-inositol 3-phosphate(2-) -> myo-inositol + phosphate in the cytosol. Myo-Inositol 3-Phosphatase (EC 3.1.3.25), encoded by SEEE6670_RS26320. Rhea 30742; KEGG R01187; MetaNetX MNXR101574.
- H2O + 1D-myo-inositol 4-phosphate(2-) -> myo-inositol + phosphate in the cytosol. Myo-Inositol 4-Phosphatase (EC 3.1.3.25), encoded by SEEE6670_RS26320. Rhea 30738; KEGG R01186; MetaNetX MNXR101579.